# De Novo Triacylglycerol Biosynthesis TG(10:0/i-17:0/15:0) (SMP0032210, PW033109)

Organism: Homo sapiens
Category: Metabolite Pathway / Metabolic

## Description
A triglyceride (TG, triacylglycerol, TAG, or triacylglyceride) is an ester derived from glycerol and three fatty acids. Triglycerides are the main constituents of body fat in humans and other animals, as well as vegetable fat. They are also present in the blood to enable the bidirectional transference of adipose fat and blood glucose from the liver, and are a major component of human skin oils. (Wikipedia) De novo biosynthesis of triglycerides is also known as the phosphatidic acid pathway, and it is mainly associated with the liver and adipose tissue. All membrane-localized enzymes are coloured dark green in the image. First, dihydroxyacetone phosphate (or glycerone phosphate) from glycolysis is used by the cytosolic enzyme glycerol-3-phosphate dehydrogenase [NAD(+)] to synthesize sn-glycerol 3-phosphate. Second, the mitochondrial outer membrane enzyme glycerol-3-phosphate acyltransferase esterifies an acyl-group to the sn-1 position of sn-glycerol 3-phosphate to form 1-acyl-sn-glycerol 3-phosphate (lysophosphatidic acid or LPA). The next three steps are localized to the endoplasmic reticulum membrane. The enzyme 1-acyl-sn-glycerol-3-phosphate acyltransferase converts LPA into phosphatidic acid (1,2-diacyl-sn-glycerol 3-phosphate) by esterifying an acyl-group to the sn-2 position of the glycerol backbone. Next, magnesium-dependent phosphatidate phosphatase catalyzes the conversion of phosphatidic acid into diacylglycerol. Last, the enzyme diacylglycerol O-acyltransferase synthesizes triacylglycerol from diacylglycerol and a fatty acyl-CoA.

## Reactions and transport
1. NADH + Dihydroxyacetone phosphate + Hydrogen Ion => NAD + Glycerol 3-phosphate; catalyst: Glycerol-3-phosphate dehydrogenase [NAD(+)], cytoplasmic (GPD1)
2. Decanoyl-CoA + Glycerol 3-phosphate => Coenzyme A + LPA(10:0/0:0); catalyst: Glycerol-3-phosphate acyltransferase 1, mitochondrial (GPAM)
3. Isoheptadecanoyl-CoA + LPA(10:0/0:0) => Coenzyme A + PA(10:0/i-17:0); catalyst: 1-acyl-sn-glycerol-3-phosphate acyltransferase alpha (AGPAT1)
4. PA(10:0/i-17:0) + Water => DG(10:0/i-17:0/0:0) + Phosphate; catalyst: Phosphatidate phosphatase LPIN1 (LPIN1)
5. DG(10:0/i-17:0/0:0) + Pentadecanoyl-CoA => Coenzyme A + TG(10:0/i-17:0/15:0); catalyst: Diacylglycerol O-acyltransferase 1 (DGAT1)

## Linked pathways
Glycolysis via Dihydroxyacetone phosphate

## Proteins
Glycerol-3-phosphate acyltransferase 1, mitochondrial (GPAM, Q9HCL2); Glycerol-3-phosphate dehydrogenase [NAD(+)], cytoplasmic (GPD1, P21695); 1-acyl-sn-glycerol-3-phosphate acyltransferase alpha (AGPAT1, Q99943); Diacylglycerol O-acyltransferase 1 (DGAT1, O75907); Phosphatidate phosphatase LPIN1 (LPIN1, Q14693)

## Metabolites
Coenzyme A; DG(10:0/i-17:0/0:0); Decanoyl-CoA; Dihydroxyacetone phosphate; Glycerol 3-phosphate; Hydrogen Ion; Isoheptadecanoyl-CoA; LPA(10:0/0:0); NAD; NADH; PA(10:0/i-17:0); Pentadecanoyl-CoA; Phosphate; TG(10:0/i-17:0/15:0); Water

## References
PMID 18238778, PMID 21873652, PMID 16214399, PMID 8944226, PMID 24549054, PMID 7772607, PMID 14702039, PMID 17974005